A KEGG organism pathway
Organism: Rhopalosiphum maidis (corn leaf aphid) (Eukaryotes > Animals > Insects > other Insecta)
Derived from the reference map by orthology, which does not show that the pathway is active here.

Reaction sequence 1
Step 1: Glycerone phosphate <=> D-Glyceraldehyde 3-phosphate. D-Glyceraldehyde 3-phosphate <=> Glycerone phosphate (R01015, EC 5.3.1.1). Catalysed by triosephosphate isomerase (TIM): Tpi (113560450).
Step 2: D-Glyceraldehyde 3-phosphate <=> 3-Phospho-D-glyceroyl phosphate. D-Glyceraldehyde 3-phosphate + Orthophosphate + NAD+ <=> 3-Phospho-D-glyceroyl phosphate + NADH + H+ (R01061, EC 1.2.1.12). Catalysed by glyceraldehyde 3-phosphate dehydrogenase (phosphorylating): 113547810, 113557631, 113557670.
Step 3: 3-Phospho-D-glyceroyl phosphate <=> 3-Phospho-D-glycerate. ATP + 3-Phospho-D-glycerate <=> ADP + 3-Phospho-D-glyceroyl phosphate (R01512, EC 2.7.2.3). Catalysed by phosphoglycerate kinase: Pgk (113553853).
Step 4: 3-Phospho-D-glycerate <=> 2-Phospho-D-glycerate. 2-Phospho-D-glycerate <=> 3-Phospho-D-glycerate (R01518, EC 5.4.2.11). Catalysed by 2,3-bisphosphoglycerate-dependent phosphoglycerate mutase: 113550516, 113552262, 113556337.
Step 5: 2-Phospho-D-glycerate <=> Phosphoenolpyruvate. 2-Phospho-D-glycerate <=> Phosphoenolpyruvate + H2O (R00658, EC 4.2.1.11). Catalysed by enolase 1/2/3: 113551566, Eno (113555687), 113560254.
Step 6: Phosphoenolpyruvate => Pyruvate. ATP + Pyruvate <=> ADP + Phosphoenolpyruvate (R00200, EC 2.7.1.40). Catalysed by pyruvate kinase: 113549385, 113550718, 113559067, 113559072.

Reaction sequence 2
Step 1: D-Fructose 6-phosphate + D-Glyceraldehyde 3-phosphate <=> D-Erythrose 4-phosphate + D-Xylulose 5-phosphate (R01067, EC 2.2.1.1). Catalysed by transketolase: 113555665.
Step 2: D-Erythrose 4-phosphate + D-Fructose 6-phosphate <=> Sedoheptulose 7-phosphate + D-Glyceraldehyde 3-phosphate. Sedoheptulose 7-phosphate + D-Glyceraldehyde 3-phosphate <=> D-Erythrose 4-phosphate + D-Fructose 6-phosphate (R08575, EC 2.2.1.2). Catalysed by transaldolase: Taldo (113549944).
Step 3: Sedoheptulose 7-phosphate + D-Glyceraldehyde 3-phosphate <=> D-Ribose 5-phosphate + D-Xylulose 5-phosphate (R01641, EC 2.2.1.1). Catalysed by transketolase: 113555665.
Step 4: D-Xylulose 5-phosphate <=> D-Ribulose 5-phosphate. D-Ribulose 5-phosphate <=> D-Xylulose 5-phosphate (R01529, EC 5.1.3.1). Catalysed by ribulose-phosphate 3-epimerase: Rpe (113551136).
Step 5: D-Ribulose 5-phosphate <=> D-Ribose 5-phosphate. D-Ribose 5-phosphate <=> D-Ribulose 5-phosphate (R01056, EC 5.3.1.6). Catalysed by ribose 5-phosphate isomerase A: Rpi (113548510).

Reaction sequence 3
Step 1: Oxaloacetate + Acetyl-CoA => Citrate. Citrate + CoA <=> Acetyl-CoA + H2O + Oxaloacetate (R00351, EC 2.3.3.1). Catalysed by citrate synthase: kdn (113560400).
Step 2: Citrate => Isocitrate. Citrate <=> cis-Aconitate + H2O (R01325, EC 4.2.1.3). Catalysed by aconitate hydratase: 113548214, 113549640, 113550161, 113550487, 113553855. Then: Isocitrate <=> cis-Aconitate + H2O (R01900, EC 4.2.1.3). Catalysed by aconitate hydratase: 113548214, 113549640, 113550161, 113550487, 113553855. Alternatively: Citrate <=> Isocitrate (R01324, EC 4.2.1.3). Catalysed by aconitate hydratase: 113548214, 113549640, 113550161, 113550487, 113553855.
Step 3: Isocitrate => 2-Oxoglutarate. Isocitrate + NADP+ <=> Oxalosuccinate + NADPH + H+ (R01899, EC 1.1.1.42). Catalysed by isocitrate dehydrogenase: Idh (113554394), 113555005. Then: Oxalosuccinate <=> 2-Oxoglutarate + CO2 (R00268, EC 1.1.1.42). Catalysed by isocitrate dehydrogenase: Idh, 113555005. Alternatively: Isocitrate + NADP+ <=> 2-Oxoglutarate + CO2 + NADPH + H+ (R00267, EC 1.1.1.42). Catalysed by isocitrate dehydrogenase: Idh, 113555005. Alternatively: Isocitrate + NAD+ <=> 2-Oxoglutarate + CO2 + NADH + H+ (R00709, EC 1.1.1.41). Catalysed by isocitrate dehydrogenase (NAD+): Idh3g (113550198), Idh3b (113553915), Idh3a (113556116).

Reaction sequence 4
Step 1: 3-Phospho-D-glycerate <=> 3-Phosphonooxypyruvate. 3-Phospho-D-glycerate + NAD+ <=> 3-Phosphonooxypyruvate + NADH + H+ (R01513, EC 1.1.1.95). Catalysed by D-3-phosphoglycerate dehydrogenase / 2-oxoglutarate reductase: 113561158.
Step 2: 3-Phosphonooxypyruvate <=> O-Phospho-L-serine. O-Phospho-L-serine + 2-Oxoglutarate <=> 3-Phosphonooxypyruvate + L-Glutamate (R04173, EC 2.6.1.52). Catalysed by phosphoserine aminotransferase: 113560764.
Step 3: O-Phospho-L-serine => L-Serine. O-Phospho-L-serine + H2O <=> L-Serine + Orthophosphate (R00582, EC 3.1.3.3). Catalysed by phosphoserine phosphatase: aay (113552920).

Reaction sequence 5
Step 1: L-Glutamate => L-Glutamyl 5-phosphate. ATP + L-Glutamate <=> ADP + L-Glutamyl 5-phosphate (R00239, EC 2.7.2.11). Catalysed by delta-1-pyrroline-5-carboxylate synthetase: P5CS (113554081).
Step 2: L-Glutamyl 5-phosphate => L-Glutamate 5-semialdehyde. L-Glutamate 5-semialdehyde + Orthophosphate + NADP+ <=> L-Glutamyl 5-phosphate + NADPH + H+ (R03313, EC 1.2.1.41). Catalysed by delta-1-pyrroline-5-carboxylate synthetase: P5CS.
Step 3: L-Glutamate 5-semialdehyde => (S)-1-Pyrroline-5-carboxylate. L-Glutamate 5-semialdehyde <=> (S)-1-Pyrroline-5-carboxylate + H2O (R03314). Non-enzymatic.
Step 4: (S)-1-Pyrroline-5-carboxylate => L-Proline. L-Proline + NADP+ <=> (S)-1-Pyrroline-5-carboxylate + NADPH + H+ (R01251, EC 1.5.1.2). Catalysed by pyrroline-5-carboxylate reductase: P5cr-2 (113548396), P5cr (113558422).

Reaction sequence 6
Step 1: L-Serine + L-Homocysteine => L-Cystathionine. L-Serine + L-Homocysteine <=> L-Cystathionine + H2O (R01290, EC 4.2.1.22). Catalysed by cystathionine beta-synthase: 113555619.
Step 2: L-Cystathionine => L-Cysteine. L-Cystathionine + H2O <=> L-Cysteine + Ammonia + 2-Oxobutanoate (R01001, EC 4.4.1.1). Catalysed by cystathionine gamma-lyase: Cth (113561313), 113561314.

Further reactions
  3-Methyl-2-oxobutanoic acid <=> L-Valine. L-Valine + 2-Oxoglutarate <=> 3-Methyl-2-oxobutanoic acid + L-Glutamate (R01214, EC 2.6.1.42). Catalysed by branched-chain amino acid aminotransferase: Bcat (113549124).
  (S)-3-Methyl-2-oxopentanoic acid <=> L-Isoleucine. L-Isoleucine + 2-Oxoglutarate <=> (S)-3-Methyl-2-oxopentanoic acid + L-Glutamate (R02199, EC 2.6.1.42). Catalysed by branched-chain amino acid aminotransferase: Bcat.
  L-Threonine => 2-Oxobutanoate. L-Threonine <=> 2-Oxobutanoate + Ammonia (R00996, EC 4.3.1.19). Catalysed by threonine dehydratase: 113559645.
  L-Methionine => S-Adenosyl-L-methionine. Orthophosphate + Diphosphate + S-Adenosyl-L-methionine <=> ATP + L-Methionine + H2O (R00177, EC 2.5.1.6). Catalysed by S-adenosylmethionine synthetase: Sam-S (113555085), 113556917.
  N-Acetylornithine => L-Ornithine. N-Acetylornithine + H2O <=> Acetate + L-Ornithine (R00669, EC 3.5.1.14). Catalysed by aminoacylase: 113548242, 113551944, 113556514.
  D-Fructose 6-phosphate <=> D-Fructose 1,6-bisphosphate. ATP + D-Fructose 6-phosphate <=> ADP + D-Fructose 1,6-bisphosphate (R00756, EC 2.7.1.11). Catalysed by 6-phosphofructokinase 1: Pfk (113550129), 113558487.
  D-Fructose 1,6-bisphosphate <=> D-Glyceraldehyde 3-phosphate. D-Fructose 1,6-bisphosphate <=> Glycerone phosphate + D-Glyceraldehyde 3-phosphate (R01068, EC 4.1.2.13). Catalysed by fructose-bisphosphate aldolase, class I: Ald1 (113552758).
  Phenylpyruvate => L-Phenylalanine. L-Phenylalanine + 2-Oxoglutarate <=> Phenylpyruvate + L-Glutamate (R00694, EC 2.6.1.1). Catalysed by aspartate aminotransferase, cytoplasmic: Got1 (113551443), 113553543, 113553943; aspartate aminotransferase, mitochondrial: Got2 (113559132).
  3-(4-Hydroxyphenyl)pyruvate => L-Tyrosine. L-Tyrosine + 2-Oxoglutarate <=> 3-(4-Hydroxyphenyl)pyruvate + L-Glutamate (R00734, EC 2.6.1.1). Catalysed by aspartate aminotransferase, cytoplasmic: Got1, 113553543, 113553943; aspartate aminotransferase, mitochondrial: Got2.
  D-Ribose 5-phosphate => 5-Phospho-alpha-D-ribose 1-diphosphate. ATP + D-Ribose 5-phosphate <=> AMP + 5-Phospho-alpha-D-ribose 1-diphosphate (R01049, EC 2.7.6.1). Catalysed by ribose-phosphate pyrophosphokinase: Prps (113555606).
  Pyruvate => Oxaloacetate. ATP + Pyruvate + HCO3- <=> ADP + Orthophosphate + Oxaloacetate (R00344, EC 6.4.1.1). Catalysed by pyruvate carboxylase: PCB (113551195).
  L-Aspartate <=> Oxaloacetate. L-Aspartate + 2-Oxoglutarate <=> Oxaloacetate + L-Glutamate (R00355, EC 2.6.1.1). Catalysed by aspartate aminotransferase, cytoplasmic: Got1, 113553543, 113553943; aspartate aminotransferase, mitochondrial: Got2.
  L-Aspartate => L-Asparagine. ATP + L-Aspartate + L-Glutamine + H2O <=> AMP + Diphosphate + L-Asparagine + L-Glutamate (R00578, EC 6.3.5.4). Catalysed by asparagine synthase (glutamine-hydrolysing): AsnS (113555916).
  L-Glutamate => L-Glutamine. ATP + L-Glutamate + Ammonia <=> ADP + Orthophosphate + L-Glutamine (R00253, EC 6.3.1.2). Catalysed by glutamine synthetase: Gs2 (113556457).
  L-Threonine <=> Glycine. L-Threonine <=> Glycine + Acetaldehyde (R00751, EC 4.1.2.48). Catalysed by threonine aldolase: 113548468, 113561203.
  Glycine <=> L-Serine. 5,10-Methylenetetrahydrofolate + Glycine + H2O <=> Tetrahydrofolate + L-Serine (R00945, EC 2.1.2.1). Catalysed by glycine hydroxymethyltransferase: Shmt (113560371).
  L-Serine => Pyruvate. L-Serine <=> Pyruvate + Ammonia (R00220, EC 4.3.1.19). Catalysed by threonine dehydratase: 113559645.
  2-Oxoglutarate <=> L-Glutamate. L-Alanine + 2-Oxoglutarate <=> Pyruvate + L-Glutamate (R00258, EC 2.6.1.2). Catalysed by alanine transaminase: 113559027.
  (S)-1-Pyrroline-5-carboxylate => L-Proline. L-Proline + NAD+ <=> (S)-1-Pyrroline-5-carboxylate + NADH + H+ (R01248, EC 1.5.1.2). Catalysed by pyrroline-5-carboxylate reductase: P5cr-2, P5cr.
  L-Phenylalanine => L-Tyrosine. Tetrahydrobiopterin + L-Phenylalanine + Oxygen <=> Dihydrobiopterin + L-Tyrosine + H2O (R01795, EC 1.14.16.1). Catalysed by phenylalanine-4-hydroxylase: 113555257.
  L-Leucine <=> 4-Methyl-2-oxopentanoate. L-Leucine + 2-Oxoglutarate <=> 4-Methyl-2-oxopentanoate + L-Glutamate (R01090, EC 2.6.1.42). Catalysed by branched-chain amino acid aminotransferase: Bcat.

Other genes on the map
  113555018: putative glutamate synthase [NADPH] isoform X1 [K00264; EC 1.4.1.14]

This pathway is Biosynthesis of amino acids - Rhopalosiphum maidis (corn leaf aphid).
KEGG pathway rmd01230
Class: Pathway map

This map presents a modular architecture of the biosynthesis pathways of twenty amino acids, which may be viewed as consisting of the core part and its extensions. The core part is the KEGG module for conversion of three-carbon compounds from glyceraldehyde-3P to pyruvate, together with the pathways around serine and glycine. This KEGG module is the most conserved one in the KEGG MODULE database and is found in almost all the completely sequenced genomes. The extensions are the pathways containing the reaction modules RM001, RM033, RM032, and RM002 for biosynthesis of branched-chain amino acids (left) and basic amino acids (bottom), and the pathways for biosynthesis of histidine and aromatic amino acids (top right). It is interesting to note that the so-called essential amino acids that cannot be synthesized in human and other organisms generally appear in these extensions. Furthermore, the bottom extension of basic amino acids appears to be most divergent containing multiple pathways for lysine biosynthesis and multiple gene sets for arginine biosynthesis.

Modules complete in this genome
  Serine biosynthesis, glycerate-3P => serine (M00020)
  Cysteine biosynthesis, homocysteine + serine => cysteine (M00338)
  Citrate cycle, first carbon oxidation, oxaloacetate => 2-oxoglutarate (M00010)
  Glycolysis, core module involving three-carbon compounds (M00002)
  PRPP biosynthesis, ribose-5P => PRPP (M00005)
  Pentose phosphate pathway, non-oxidative phase, fructose-6P => ribose-5P (M00007)
  Proline biosynthesis, glutamate => proline (M00015)
